A KEGG organism pathway
Organism: Triticum aestivum (bread wheat) (Eukaryotes > Plants > Monocots > Grass family) (part 7 of 18)
Genes are placed on KEGG's reference pathway by orthology. The organism may not use every step.

[Reaction sequence 87 (genes listed for only part of it)]
Step 4: (S)-2,3-Epoxysqualene <=> Lanosterol. Reaction R03199. No gene is listed for this step.
Step 5: Lanosterol <=> 4,4-Dimethyl-5alpha-cholesta-8,14,24-trien-3beta-ol. Lanosterol + 3 [Reduced NADPH---hemoprotein reductase] + 3 Oxygen <=> 4,4-Dimethyl-5alpha-cholesta-8,14,24-trien-3beta-ol + Formate + 3 [Oxidized NADPH---hemoprotein reductase] + 4 H2O (R05640, EC 1.14.14.154). Catalysed by sterol 14alpha-demethylase: 123038761, 123039975, 123040112, 123043241, 123048215, 123048277, 123048512, 123049129, 123051110, 123056613, 123064331, 123067667, 123074048, 123075309, 123076015, 123086443, 123089615, 123089617, 123089618, 123089804, 123089860, 123090354, 123091557, 123096508, 123100632, 123100717, 123100829, 123101880, 123101938, 123101939, 123101944, 123106269, 123110066, 123115397, 123115399, 123115526, 123119044, 123119068, 123124059, 123124070, 123124071, 123160214, 123163206, 123187057, 123188223, 123191311.
Step 6: 4,4-Dimethyl-5alpha-cholesta-8,14,24-trien-3beta-ol <=> 14-Demethyllanosterol. 14-Demethyllanosterol + NADP+ <=> 4,4-Dimethyl-5alpha-cholesta-8,14,24-trien-3beta-ol + NADPH + H+ (R05639, EC 1.3.1.70). Catalysed by Delta14-sterol reductase: 100270656, 123069393, 123183233.
Step 7: 14-Demethyllanosterol <=> 4alpha-Methylzymosterol-4-carboxylate. Reaction R07509. No gene is listed for this step.
Step 8: 4alpha-Methylzymosterol-4-carboxylate <=> 3-Keto-4-methylzymosterol. Reaction R07494. No gene is listed for this step.
Step 9: 3-Keto-4-methylzymosterol <=> 4alpha-Methylzymosterol. Reaction R07495. No gene is listed for this step.
Step 10: 4alpha-Methylzymosterol <=> 4alpha-Carboxy-5alpha-cholesta-8,24-dien-3beta-ol. Reaction R12403. No gene is listed for this step.
Step 11: 4alpha-Carboxy-5alpha-cholesta-8,24-dien-3beta-ol <=> Zymosterone. Reaction R12404. No gene is listed for this step.
Step 12: Zymosterone <=> Zymosterol. Reaction R12405. No gene is listed for this step.
Step 13: Zymosterol <=> 5alpha-Cholest-8-en-3beta-ol. Zymosterol + NADPH + H+ <=> 5alpha-Cholest-8-en-3beta-ol + NADP+ (R07498, EC 1.3.1.72). Catalysed by Delta24-sterol reductase: 123149858, 123162501, 123168911.
Step 14: 5alpha-Cholest-8-en-3beta-ol <=> Lathosterol. Lathosterol <=> 5alpha-Cholest-8-en-3beta-ol (R03353, EC 5.3.3.5). Catalysed by cholestenol Delta-isomerase: 123060184, 123068681, 123077191, 123087851, 123106275, 123106276, 123115513, 123115514, 123115515, 123115525, 123124072, 123124073, 123164430.
Step 15: Lathosterol <=> 7-Dehydrocholesterol. Lathosterol + 2 Ferrocytochrome b5 + Oxygen + 2 H+ <=> 7-Dehydrocholesterol + 2 Ferricytochrome b5 + 2 H2O (R07215, EC 1.14.19.20). Catalysed by Delta7-sterol 5-desaturase: 123059923, 123068378, 123076056.
Step 16: 7-Dehydrocholesterol <=> Cholesterol. Cholesterol + NAD+ <=> 7-Dehydrocholesterol + NADH + H+ (R01451, EC 1.3.1.21). Catalysed by 7-dehydrocholesterol reductase: 123063456, 123072467, 123080701. Alternatively: Cholesterol + NADP+ <=> 7-Dehydrocholesterol + NADPH + H+ (R01456, EC 1.3.1.21). Catalysed by 7-dehydrocholesterol reductase: 123063456, 123072467, 123080701.

[Reaction sequence 88 (genes listed for only part of it)]
Step 1: GTP <=> Formamidopyrimidine nucleoside triphosphate. GTP + H2O <=> Formamidopyrimidine nucleoside triphosphate (R00428, EC 3.5.4.16). Catalysed by GTP cyclohydrolase IA: 100136991, 100137009, 123128213, 123190641.
Step 2: Formamidopyrimidine nucleoside triphosphate <=> 2,5-Diaminopyrimidine nucleoside triphosphate. Formamidopyrimidine nucleoside triphosphate + H2O <=> 2,5-Diaminopyrimidine nucleoside triphosphate + Formate (R05046, EC 3.5.4.16). Catalysed by GTP cyclohydrolase IA: 100136991, 100137009, 123128213, 123190641.
Step 3: 2,5-Diaminopyrimidine nucleoside triphosphate <=> 2,5-Diamino-6-(5'-triphosphoryl-3',4'-trihydroxy-2'-oxopentyl)-amino-4-oxopyrimidine (R05048, EC 3.5.4.16). Catalysed by GTP cyclohydrolase IA: 100136991, 100137009, 123128213, 123190641.
Step 4: 2,5-Diamino-6-(5'-triphosphoryl-3',4'-trihydroxy-2'-oxopentyl)-amino-4-oxopyrimidine <=> 7,8-Dihydroneopterin 3'-triphosphate. 7,8-Dihydroneopterin 3'-triphosphate + H2O <=> 2,5-Diamino-6-(5'-triphosphoryl-3',4'-trihydroxy-2'-oxopentyl)-amino-4-oxopyrimidine (R04639, EC 3.5.4.16). Catalysed by GTP cyclohydrolase IA: 100136991, 100137009, 123128213, 123190641.
Step 5: 7,8-Dihydroneopterin 3'-triphosphate <=> Dihydroneopterin phosphate. Reaction R04638. No gene is listed for this step.
Step 6: Dihydroneopterin phosphate <=> 7,8-Dihydroneopterin. Reaction R04621. No gene is listed for this step.
- Alternative to steps 5-6: 7,8-Dihydroneopterin 3'-triphosphate <=> 7,8-Dihydroneopterin. 7,8-Dihydroneopterin 3'-triphosphate + 3 H2O <=> 7,8-Dihydroneopterin + 3 Orthophosphate (R04620, EC 3.1.3.1). Catalysed by alkaline phosphatase D: 123137163.
Step 7: 7,8-Dihydroneopterin <=> 6-(Hydroxymethyl)-7,8-dihydropterin. 7,8-Dihydroneopterin <=> Glycolaldehyde + 6-(Hydroxymethyl)-7,8-dihydropterin (R03504, EC 4.1.2.25). Catalysed by 7,8-dihydroneopterin aldolase/epimerase/oxygenase: 123105831, 123152667, 123157917, 123168132, 123180060, 542903.
Step 8: 6-(Hydroxymethyl)-7,8-dihydropterin <=> 6-Hydroxymethyl-7,8-dihydropterin diphosphate. Reaction R03503. No gene is listed for this step.
Step 9: From the product of step 7: 6-(Hydroxymethyl)-7,8-dihydropterin <=> Dihydropteroate. Reaction R03066. No gene is listed for this step.
Step 10: From the product of step 8: 6-Hydroxymethyl-7,8-dihydropterin diphosphate <=> Dihydropteroate. Reaction R03067. No gene is listed for this step.
Step 11: Dihydropteroate <=> Dihydrofolate. ATP + Dihydropteroate + L-Glutamate <=> ADP + Orthophosphate + Dihydrofolate (R02237, EC 6.3.2.12, 6.3.2.17). Catalysed by folylpolyglutamate synthase: 100049051, 123099239, 123181205; dihydrofolate synthase: 123110173, 123119219.
Step 12: Dihydrofolate <=> Tetrahydrofolate. Tetrahydrofolate + NAD+ <=> Dihydrofolate + NADH + H+ (R00936, EC 1.5.1.3). Catalysed by dihydrofolate reductase / thymidylate synthase: 123047147, 123054960, 123190811. Alternatively: Tetrahydrofolate + NADP+ <=> Dihydrofolate + NADPH + H+ (R00939, EC 1.5.1.3). Catalysed by dihydrofolate reductase / thymidylate synthase: 123047147, 123054960, 123190811.

[Reaction sequence 89 (genes listed for only part of it)]
Step 1: Geranylgeranyl diphosphate <=> Prephytoene diphosphate. 2 Geranylgeranyl diphosphate <=> Diphosphate + Prephytoene diphosphate (R02065, EC 2.5.1.32). Catalysed by 15-cis-phytoene synthase: 123110153.
Step 2: Prephytoene diphosphate <=> 15-cis-Phytoene. Prephytoene diphosphate <=> Diphosphate + 15-cis-Phytoene (R04218, EC 2.5.1.32). Catalysed by 15-cis-phytoene synthase: 123110153.
Step 3: 15-cis-Phytoene <=> 15,9'-dicis-Phytofluene. Reaction R09653. No gene is listed for this step.
Step 4: 15,9'-dicis-Phytofluene <=> 9,15,9'-tricis-zeta-Carotene. Reaction R09654. No gene is listed for this step.
Step 5: 9,15,9'-tricis-zeta-Carotene <=> 9,9'-dicis-zeta-Carotene (R09655, EC 5.2.1.12). Catalysed by zeta-carotene isomerase: 123102131, 123110269, 123119310.
Step 6: 9,9'-dicis-zeta-Carotene <=> 7,9,9'-tricis-Neurosporene. 9,9'-dicis-zeta-Carotene + Quinone <=> 7,9,9'-tricis-Neurosporene + Hydroquinone (R09656, EC 1.3.5.6). Catalysed by zeta-carotene desaturase: 100270658, 123044758, 123052650.
Step 7: 7,9,9'-tricis-Neurosporene <=> 7,9,7',9'-tetracis-Lycopene. 7,9,9'-tricis-Neurosporene + Quinone <=> 7,9,7',9'-tetracis-Lycopene + Hydroquinone (R09658, EC 1.3.5.6). Catalysed by zeta-carotene desaturase: 100270658, 123044758, 123052650.
Step 8: 7,9,7',9'-tetracis-Lycopene <=> Lycopene (R07512, EC 5.2.1.13). Catalysed by prolycopene isomerase: 123109998, 123189717.
Step 9: From the product of step 2: 15-cis-Phytoene <=> all-trans-Phytofluene. Reaction R09692. No gene is listed for this step.
Step 10: all-trans-Phytofluene <=> all-trans-zeta-Carotene. Reaction R04787. No gene is listed for this step.
Step 11: all-trans-zeta-Carotene <=> all-trans-Neurosporene. all-trans-zeta-Carotene + Reduced acceptor + Oxygen <=> all-trans-Neurosporene + 2 H2O + Acceptor (R04798, EC 1.3.5.6). Catalysed by zeta-carotene desaturase: 100270658, 123044758, 123052650.
Step 12: all-trans-Neurosporene <=> Lycopene. all-trans-Neurosporene + Reduced acceptor + Oxygen <=> Lycopene + Acceptor + 2 H2O (R04800, EC 1.3.5.6). Catalysed by zeta-carotene desaturase: 100270658, 123044758, 123052650.

[Reaction sequence 90 (genes listed for only part of it)]
Step 1: Malonyl-[acyl-carrier protein] <=> Malonyl-[acp] methyl ester. Reaction R09543. No gene is listed for this step.
Step 2: Malonyl-[acp] methyl ester <=> 3-Ketoglutaryl-[acp] methyl ester. Malonyl-[acp] methyl ester + Malonyl-[acyl-carrier protein] <=> 3-Ketoglutaryl-[acp] methyl ester + CO2 + Acyl-carrier protein (R10115, EC 2.3.1.179). Catalysed by 3-oxoacyl-[acyl-carrier-protein] synthase II: 123040824, 123043904, 123044212, 123045580, 123051766, 123051769, 123052088, 123053419, 123086159, 123091887, 123097318, 123132588, 123136726, 123144204, 123149591, 123156046, 123165426, 123187677, 123187678, 123187945, 123189323.
Step 3: 3-Ketoglutaryl-[acp] methyl ester <=> 3-Hydroxyglutaryl-[acp] methyl ester. 3-Ketoglutaryl-[acp] methyl ester + NADPH + H+ <=> 3-Hydroxyglutaryl-[acp] methyl ester + NADP+ (R10116, EC 1.1.1.100). Catalysed by 3-oxoacyl-[acyl-carrier protein] reductase: 123045271, 123053106, 123059909, 123067762, 123068392, 123096469, 123097106, 123098854, 123105569, 123105793, 123107826, 123113873, 123116974, 123122822, 123123388, 123140731, 123144430, 123157640, 123170900, 123173215, 123182964, 123189013.
Step 4: 3-Hydroxyglutaryl-[acp] methyl ester <=> Enoylglutaryl-[acp] methyl ester. 3-Hydroxyglutaryl-[acp] methyl ester <=> Enoylglutaryl-[acp] methyl ester + H2O (R10117, EC 4.2.1.59). Catalysed by 3-hydroxyacyl-[acyl-carrier-protein] dehydratase: 123046121, 123054001, 123189890.
Step 5: Enoylglutaryl-[acp] methyl ester <=> Glutaryl-[acp] methyl ester. Enoylglutaryl-[acp] methyl ester + NADPH + H+ <=> Glutaryl-[acp] methyl ester + NADP+ (R10118, EC 1.3.1.10). Catalysed by enoyl-[acyl-carrier protein] reductase I: 123103401, 123120963, 123148112, 123157231, 123166163, 543343.
Step 6: Glutaryl-[acp] methyl ester <=> 3-Ketopimeloyl-[acp] methyl ester. Glutaryl-[acp] methyl ester + Malonyl-[acyl-carrier protein] <=> 3-Ketopimeloyl-[acp] methyl ester + CO2 + Acyl-carrier protein (R10119, EC 2.3.1.179). Catalysed by 3-oxoacyl-[acyl-carrier-protein] synthase II: 123040824, 123043904, 123044212, 123045580, 123051766, 123051769, 123052088, 123053419, 123086159, 123091887, 123097318, 123132588, 123136726, 123144204, 123149591, 123156046, 123165426, 123187677, 123187678, 123187945, 123189323.
Step 7: 3-Ketopimeloyl-[acp] methyl ester <=> 3-Hydroxypimeloyl-[acp] methyl ester. 3-Ketopimeloyl-[acp] methyl ester + NADPH + H+ <=> 3-Hydroxypimeloyl-[acp] methyl ester + NADP+ (R10120, EC 1.1.1.100). Catalysed by 3-oxoacyl-[acyl-carrier protein] reductase: 123045271, 123053106, 123059909, 123067762, 123068392, 123096469, 123097106, 123098854, 123105569, 123105793, 123107826, 123113873, 123116974, 123122822, 123123388, 123140731, 123144430, 123157640, 123170900, 123173215, 123182964, 123189013.
Step 8: 3-Hydroxypimeloyl-[acp] methyl ester <=> Enoylpimeloyl-[acp] methyl ester. 3-Hydroxypimeloyl-[acp] methyl ester <=> Enoylpimeloyl-[acp] methyl ester + H2O (R10121, EC 4.2.1.59). Catalysed by 3-hydroxyacyl-[acyl-carrier-protein] dehydratase: 123046121, 123054001, 123189890.
Step 9: Enoylpimeloyl-[acp] methyl ester <=> Pimeloyl-[acyl-carrier protein] methyl ester. Enoylpimeloyl-[acp] methyl ester + NADPH + H+ <=> Pimeloyl-[acyl-carrier protein] methyl ester + NADP+ (R10122, EC 1.3.1.10). Catalysed by enoyl-[acyl-carrier protein] reductase I: 123103401, 123120963, 123148112, 123157231, 123166163, 543343.
Step 10: Pimeloyl-[acyl-carrier protein] methyl ester <=> Pimeloyl-[acyl-carrier protein]. Reaction R09725. No gene is listed for this step.

[Reaction sequence 91 (genes listed for only part of it)]
Step 1: 1-Phosphatidyl-D-myo-inositol <=> (GlcNAc)1 (Ino-P)1. UDP-N-acetyl-D-glucosamine + 1-Phosphatidyl-D-myo-inositol <=> UDP + G00143 (R05916, EC 2.4.1.198). Catalysed by phosphatidylinositol N-acetylglucosaminyltransferase subunit A: 123111111; phosphatidylinositol N-acetylglucosaminyltransferase subunit H: 123039849, 123068820; phosphatidylinositol N-acetylglucosaminyltransferase subunit Q: 123113491; phosphatidylinositol N-acetylglucosaminyltransferase subunit P: 123099185.
Step 2: (GlcNAc)1 (Ino-P)1 <=> (GlcN)1 (Ino-P)1. G00143 + H2O <=> G00144 + Acetate (R05917, EC 3.5.1.89). Catalysed by N-acetylglucosaminylphosphatidylinositol deacetylase: 123191103.
Step 3: (GlcN)1 (Ino-P)1 <=> (GlcN)1 (Ino(acyl)-P)1. Reaction R05918. No gene is listed for this step.
Step 4: (GlcN)1 (Ino(acyl)-P)1 <=> (GlcN)1 (Ino(acyl)-P)1 (Man)1. Dolichyl phosphate D-mannose + G00145 <=> Dolichyl phosphate + G00146 (R05919, EC 2.4.1.-). Catalysed by GPI mannosyltransferase 1 subunit X: 123119522.
Step 5: (GlcN)1 (Ino(acyl)-P)1 (Man)1 <=> (GlcN)1 (Ino(acyl)-P)1 (Man)2. Reaction R12350. No gene is listed for this step.
Step 6: (GlcN)1 (Ino(acyl)-P)1 (Man)2 <=> (GlcN)1 (Ino(acyl)-P)1 (Man)2 (EtN)1 (P)1. G13128 + Phosphatidylethanolamine <=> G00148 + 1,2-Diacyl-sn-glycerol (R12351, EC 2.7.-.-). Catalysed by GPI ethanolamine phosphate transferase 1: 123127513.
Step 7: (GlcN)1 (Ino(acyl)-P)1 (Man)2 (EtN)1 (P)1 <=> (GlcN)1 (Ino(acyl)-P)1 (Man)3 (EtN)1 (P)1. Dolichyl phosphate D-mannose + G00148 <=> Dolichyl phosphate + G00149 (R05922, EC 2.4.1.-). Catalysed by GPI mannosyltransferase 3: 123112760.
Step 8: (GlcN)1 (Ino(acyl)-P)1 (Man)3 (EtN)1 (P)1 <=> (GlcN)1 (Ino(acyl)-P)1 (Man)3 (EtN)2 (P)2. Phosphatidylethanolamine + G00149 <=> 1,2-Diacyl-sn-glycerol + G13044 (R08107, EC 2.7.-.-). Catalysed by GPI ethanolamine phosphate transferase 2/3 subunit F: 123093576, 123098846, 123105784; GPI ethanolamine phosphate transferase 3 subunit O: 123102623.
Step 9: (GlcN)1 (Ino(acyl)-P)1 (Man)3 (EtN)2 (P)2 <=> (GlcN)1 (Ino(acyl)-P)1 (Man)3 (EtN)3 (P)3. Phosphatidylethanolamine + G13044 <=> 1,2-Diacyl-sn-glycerol + G13152 (R12702, EC 2.7.-.-). Catalysed by GPI ethanolamine phosphate transferase 2/3 subunit F: 123093576, 123098846, 123105784; ethanolamine phosphate transferase 2 subunit G: 123145771.

[Reaction sequence 92 (genes listed for only part of it)]
Step 1: AMP <=> IMP. AMP + H2O <=> IMP + Ammonia (R00181, EC 3.5.4.6). Catalysed by AMP deaminase: 123043531, 123051393, 123052783, 123129105, 123181730, 123187339.
Step 2: IMP <=> Inosine. IMP + H2O <=> Inosine + Orthophosphate (R01126, EC 3.1.3.5). Catalysed by 5'/3'-nucleotidase: 123061748, 123070383, 123078843, 123136402, 123143912.
Step 3: From the substrate of step 1: AMP <=> Adenosine. AMP + H2O <=> Adenosine + Orthophosphate (R00183, EC 3.1.3.5). Catalysed by 5'/3'-nucleotidase: 123061748, 123070383, 123078843, 123136402, 123143912.
Step 4: Adenosine <=> Inosine. Reaction R01560. No gene is listed for this step.
Step 5: Inosine <=> Hypoxanthine. Reaction R01863. No gene is listed for this step.
Step 6: Hypoxanthine <=> Xanthine. Hypoxanthine + NAD+ + H2O <=> Xanthine + NADH + H+ (R01768, EC 1.17.1.4). Catalysed by xanthine dehydrogenase/oxidase: 123049061, 123125438, 123143571, 123181425. Alternatively: Hypoxanthine + Oxygen + H2O <=> Xanthine + Hydrogen peroxide (R01769, EC 1.17.3.2). Catalysed by xanthine dehydrogenase/oxidase: 123049061, 123125438, 123143571, 123181425.
Step 7: Xanthine <=> Urate. Xanthine + NAD+ + H2O <=> Urate + NADH + H+ (R02103, EC 1.17.1.4). Catalysed by xanthine dehydrogenase/oxidase: 123049061, 123125438, 123143571, 123181425. Alternatively: Xanthine + H2O + Oxygen <=> Urate + Hydrogen peroxide (R02107, EC 1.17.3.2). Catalysed by xanthine dehydrogenase/oxidase: 123049061, 123125438, 123143571, 123181425.

[Reaction sequence 93 (genes listed for only part of it)]
Step 1: 4-Hydroxybenzoate + all-trans-Polyprenyl diphosphate <=> 4-Hydroxy-3-polyprenylbenzoate. all-trans-Polyprenyl diphosphate + 4-Hydroxybenzoate <=> 4-Hydroxy-3-polyprenylbenzoate + Diphosphate (R05000, EC 2.5.1.39). Catalysed by 4-hydroxybenzoate polyprenyltransferase: 123117613, 123129153, 123135239, 123142252.
Step 2: 4-Hydroxy-3-polyprenylbenzoate <=> 3,4-Dihydroxy-5-polyprenylbenzoate. 4-Hydroxy-3-polyprenylbenzoate + 2 Reduced [2Fe-2S] ferredoxin + Oxygen + 2 H+ <=> 3,4-Dihydroxy-5-polyprenylbenzoate + 2 Oxidized [2Fe-2S] ferredoxin + H2O (R08770, EC 1.14.15.45). Catalysed by 4-hydroxy-3-polyprenylbenzoate 5-hydroxylase / 2-methoxy-6-polyprenylphenol 4-hydroxylase: 123084128, 123087733, 123114196, 123123683.
Step 3: 3,4-Dihydroxy-5-polyprenylbenzoate <=> 3-Methoxy-4-hydroxy-5-polyprenylbenzoate. 3,4-Dihydroxy-5-polyprenylbenzoate + S-Adenosyl-L-methionine <=> 3-Methoxy-4-hydroxy-5-polyprenylbenzoate + S-Adenosyl-L-homocysteine (R08771, EC 2.1.1.114). Catalysed by polyprenyldihydroxybenzoate methyltransferase / 3-demethylubiquinol 3-O-methyltransferase: 123151503, 123160250, 123165173.
Step 4: 3-Methoxy-4-hydroxy-5-polyprenylbenzoate <=> 2-Polyprenyl-6-methoxyphenol. 3-Methoxy-4-hydroxy-5-polyprenylbenzoate <=> 2-Polyprenyl-6-methoxyphenol + CO2 (R08772, EC 4.1.1.130). Catalysed by 4-hydroxy-3-methoxy-5-polyprenylbenzoate decarboxylase: 123047355, 123055156, 123191007.
Step 5: 2-Polyprenyl-6-methoxyphenol <=> 2-Methoxy-6-all-trans-polyprenyl-1,4-benzoquinol. 2-Polyprenyl-6-methoxyphenol + 2 Reduced [2Fe-2S] ferredoxin + Oxygen + 2 H+ <=> 2-Methoxy-6-all-trans-polyprenyl-1,4-benzoquinol + 2 Oxidized [2Fe-2S] ferredoxin + H2O (R13426, EC 1.14.15.46). Catalysed by 4-hydroxy-3-polyprenylbenzoate 5-hydroxylase / 2-methoxy-6-polyprenylphenol 4-hydroxylase: 123084128, 123087733, 123114196, 123123683.
Step 6: 2-Methoxy-6-all-trans-polyprenyl-1,4-benzoquinol <=> 5-Methoxy-2-methyl-3-(all-trans-polyprenyl)benzene-1,4-diol. S-Adenosyl-L-methionine + 2-Methoxy-6-all-trans-polyprenyl-1,4-benzoquinol <=> S-Adenosyl-L-homocysteine + 5-Methoxy-2-methyl-3-(all-trans-polyprenyl)benzene-1,4-diol (R09737, EC 2.1.1.201). Catalysed by 2-methoxy-6-polyprenyl-1,4-benzoquinol methylase: 123047002, 123054837, 123190680.
Step 7: 5-Methoxy-2-methyl-3-(all-trans-polyprenyl)benzene-1,4-diol => 2-Polyprenyl-3-methyl-6-methoxy-1,4-benzoquinone. Reaction R13456. No gene is listed for this step.
Step 8: 2-Polyprenyl-3-methyl-6-methoxy-1,4-benzoquinone <=> 2-Polyprenyl-3-methyl-5-hydroxy-6-methoxy-1,4-benzoquinone. Reaction R13408. No gene is listed for this step.
Step 9: 2-Polyprenyl-3-methyl-5-hydroxy-6-methoxy-1,4-benzoquinone <=> Ubiquinone. 2-Polyprenyl-3-methyl-5-hydroxy-6-methoxy-1,4-benzoquinone + S-Adenosyl-L-methionine <=> Ubiquinone + S-Adenosyl-L-homocysteine (R08781, EC 2.1.1.64). Catalysed by polyprenyldihydroxybenzoate methyltransferase / 3-demethylubiquinol 3-O-methyltransferase: 123151503, 123160250, 123165173.

[Reaction sequence 94]
Step 1: Propanoyl-CoA <=> Propenoyl-CoA. Propanoyl-CoA + Oxygen <=> Propenoyl-CoA + Hydrogen peroxide (R12356, EC 1.3.3.6). Catalysed by acyl-CoA oxidase: 123039599, 123088641, 123113809, 123147817, 123148870, 123150507, 123154854, 123156447, 123158932, 123160336, 123164143, 123164276, 123168675, 123170445, 123180627.
Step 2: Propenoyl-CoA <=> 3-Hydroxypropionyl-CoA. 3-Hydroxypropionyl-CoA <=> Propenoyl-CoA + H2O (R03045, EC 4.2.1.17). Catalysed by enoyl-CoA hydratase: 123085682, 123092350, 123097662.
Step 3: 3-Hydroxypropionyl-CoA <=> 3-Hydroxypropanoate. 3-Hydroxypropanoate + CoA <=> 3-Hydroxypropionyl-CoA + H2O (R03158, EC 3.1.2.4). Catalysed by 3-hydroxyisobutyryl-CoA hydrolase: 123049974, 123051740, 123062071, 123070795, 123079184, 123125516, 123127713, 123148114, 123156133, 123167514, 123181443, 123181610.
Step 4: 3-Hydroxypropanoate <=> 3-Oxopropanoate. 3-Hydroxypropanoate + NAD+ <=> 3-Oxopropanoate + NADH + H+ (R01608, EC 1.1.1.59). Catalysed by 3-hydroxyisobutyrate/3-hydroxypropionate dehydrogenase: 123154424, 123159992, 123167292.
Step 5: 3-Oxopropanoate <=> Acetyl-CoA. 3-Oxopropanoate + CoA + NAD+ <=> Acetyl-CoA + CO2 + NADH + H+ (R00705, EC 1.2.1.18, 1.2.1.27). Catalysed by malonate-semialdehyde dehydrogenase (acetylating) / methylmalonate-semialdehyde dehydrogenase: 123054685, 123190536, 543101. Alternatively: 3-Oxopropanoate + CoA + NADP+ <=> Acetyl-CoA + CO2 + NADPH + H+ (R00706, EC 1.2.1.18). Catalysed by malonate-semialdehyde dehydrogenase (acetylating) / methylmalonate-semialdehyde dehydrogenase: 123054685, 123190536, 543101.

[Reaction sequence 95 (genes listed for only part of it)]
Step 1: Indoleglycerol phosphate <=> Indole. Indoleglycerol phosphate <=> Indole + D-Glyceraldehyde 3-phosphate (R02340, EC 4.1.2.8, 4.2.1.20). Catalysed by tryptophan synthase alpha chain: 123070244, 123113685, 123123212, 123149077, 123183324; tryptophan synthase beta chain: 123147441, 123157116, 123165289; tryptophan synthase beta chain: 123148347, 123159835, 123164477; indole-3-glycerol-phosphate lyase: 123057652, 123064487, 123076902, 123100031, 123101657, 123105414, 123105418, 123108041, 123113684, 123113689, 123113690, 123117220, 123121015, 123123211, 123123214, 123125768, 543409, 606350.
Step 2: Indole <=> Indolin-2-one. Indole + [Reduced NADPH---hemoprotein reductase] + Oxygen <=> Indolin-2-one + [Oxidized NADPH---hemoprotein reductase] + H2O (R07403, EC 1.14.14.153). Catalysed by indole-2-monooxygenase: 123085450, 123092596, 123097902.
Step 3: Indolin-2-one <=> 3-Hydroxyindolin-2-one. Indolin-2-one + [Reduced NADPH---hemoprotein reductase] + Oxygen <=> 3-Hydroxyindolin-2-one + [Oxidized NADPH---hemoprotein reductase] + H2O (R07421, EC 1.14.14.157). Catalysed by indolin-2-one monooxygenase: 123054595, 123101970, 123110087, 123119086, 123191890.
Step 4: 3-Hydroxyindolin-2-one <=> HBOA. 3-Hydroxyindolin-2-one + [Reduced NADPH---hemoprotein reductase] + Oxygen <=> HBOA + [Oxidized NADPH---hemoprotein reductase] + H2O (R07422, EC 1.14.14.109). Catalysed by 3-hydroxyindolin-2-one monooxygenase: 123101969, 123110086, 123119085.
Step 5: HBOA <=> DIBOA. HBOA + [Reduced NADPH---hemoprotein reductase] + Oxygen <=> DIBOA + [Oxidized NADPH---hemoprotein reductase] + H2O (R07423, EC 1.14.14.110). Catalysed by 2-hydroxy-1,4-benzoxazin-3-one monooxygenase: 123101968, 123110085, 123110235, 123110236, 123119084.
Step 6: DIBOA <=> DIBOA-glucoside. UDP-glucose + DIBOA <=> UDP + DIBOA-glucoside (R07426, EC 2.4.1.202). Catalysed by UDP-glucosyltransferase BX8/BX9: 100682422, 123075817, 123105724, 123114056, 123123546, 123130156, 123130157, 123135775, 123147887, 123150283, 123150314, 123159126, 123160005, 123161955, 123167683, 123172831, 123172968, 123172969.
Step 7: DIBOA-glucoside <=> TRIBOA-glucoside. Reaction R08972. No gene is listed for this step.
Step 8: TRIBOA-glucoside <=> DIMBOA-glucoside. Reaction R08973. No gene is listed for this step.

[Reaction sequence 96 (genes listed for only part of it)]
Step 1: Xanthine <=> Urate. Reaction R02103 (123049061, 123125438, 123143571, 123181425), as in step 7 of reaction sequence 92. Alternatively: Reaction R02107 (123049061, 123125438, 123143571, 123181425), as in step 7 of reaction sequence 92.
Step 2: Urate <=> 5-Hydroxyisourate. Urate + Oxygen + H2O <=> 5-Hydroxyisourate + Hydrogen peroxide (R02106, EC 1.7.3.3). Catalysed by urate oxidase: 100037659, 123062701, 123079860.
Step 3: 5-Hydroxyisourate <=> 5-Hydroxy-2-oxo-4-ureido-2,5-dihydro-1H-imidazole-5-carboxylate. 5-Hydroxyisourate + H2O <=> 5-Hydroxy-2-oxo-4-ureido-2,5-dihydro-1H-imidazole-5-carboxylate (R06601, EC 3.5.2.17). Catalysed by 5-hydroxyisourate hydrolase / 2-oxo-4-hydroxy-4-carboxy-5-ureidoimidazoline decarboxylase: 123085522, 123092513, 123096980, 123097829, 123182500.
Step 4: 5-Hydroxy-2-oxo-4-ureido-2,5-dihydro-1H-imidazole-5-carboxylate <=> (S)-Allantoin. 5-Hydroxy-2-oxo-4-ureido-2,5-dihydro-1H-imidazole-5-carboxylate <=> (S)-Allantoin + CO2 (R06604, EC 4.1.1.97). Catalysed by 5-hydroxyisourate hydrolase / 2-oxo-4-hydroxy-4-carboxy-5-ureidoimidazoline decarboxylase: 123085522, 123092513, 123096980, 123097829, 123182500.
Step 5: (S)-Allantoin <=> Allantoate. Reaction R02425. No gene is listed for this step.
Step 6: Allantoate <=> Urea. Reaction R02422. No gene is listed for this step.

[Reaction sequence 97 (genes listed for only part of it)]
Step 1: Ammonia <=> L-Glutamine. ATP + L-Glutamate + Ammonia <=> ADP + Orthophosphate + L-Glutamine (R00253, EC 6.3.1.2). Catalysed by glutamine synthetase: 123047011, 123054841, 123085134, 123087101, 123090862, 123092924, 123095878, 123098202, 123128319, 123138166, 123145423, 780676.
Step 2: L-Glutamine <=> Carbamoyl phosphate. 2 ATP + L-Glutamine + HCO3- + H2O <=> 2 ADP + Orthophosphate + L-Glutamate + Carbamoyl phosphate (R00575, EC 6.3.5.5). Catalysed by carbamoyl-phosphate synthase large subunit: 123061334, 123069957, 123078414; carbamoyl-phosphate synthase small subunit: 123103246, 123111435, 123120553.
Step 3: Carbamoyl phosphate <=> L-Citrulline. Reaction R01398 (123128123, 123137917, 123145213), as in step 1 of reaction sequence 71.
Step 4: L-Citrulline <=> N-(L-Arginino)succinate. Reaction R01954 (123054635, 123131536, 123181902), as in step 2 of reaction sequence 71.
Step 5: N-(L-Arginino)succinate <=> L-Arginine. Reaction R01086 (123085657, 123092371, 123097688, 123112692, 123116557, 123125157), as in step 3 of reaction sequence 71.
Step 6: L-Arginine <=> CO2 + Ammonia. Reaction R13308. No gene is listed for this step.

[Reaction sequence 98 (genes listed for only part of it)]
Step 1: D-Glucose 1-phosphate <=> UDP-glucose. Reaction R00289 (123104746, 123113033, 123122544, 123131798, 123135678, 123143248, 123148643, 123157133, 123163925, 123059747, 123136687, 123182329), as in step 1 of reaction sequence 45.
Step 2: UDP-glucose <=> UDP-glucuronate. Reaction R00286 (123082266, 123086512, 123087083, 123090881, 123091483, 123094483, 123095906, 123096447, 123099576, 123105079, 123113372, 123122887), as in step 1 of reaction sequence 73.
Step 3: UDP-glucuronate <=> beta-D-Glucuronoside. Reaction R01383. No gene is listed for this step.
Step 4: beta-D-Glucuronoside <=> D-Glucuronate. Reaction R01478. No gene is listed for this step.
Step 5: D-Glucuronate <=> L-Gulonate. L-Gulonate + NADP+ <=> D-Glucuronate + NADPH + H+ (R01481, EC 1.1.1.2). Catalysed by alcohol dehydrogenase (NADP+): 123058727, 123058749, 123058761, 123058789, 123059928, 123062591, 123068371, 123071407, 123071408, 123074978, 123076917, 123079749, 123084388, 123084503, 123084525, 123084580, 123093522, 123093541, 123135779, 123135793, 123136851, 123150302, 123162074, 123162596, 123162659, 123169813, 123182231, 123182232, 123182234, 123182235, 123182237, 123182238, 123182239, 123182352.
Step 6: L-Gulonate <=> L-Gulono-1,4-lactone. Reaction R02933. No gene is listed for this step.
Step 7: L-Gulono-1,4-lactone => Ascorbate. L-Gulono-1,4-lactone + Oxygen <=> L-xylo-Hexulonolactone + Hydrogen peroxide (R03184, EC 1.1.3.8). Catalysed by L-gulonolactone oxidase: 123048285, 123066746, 123089611, 123089612, 123089614, 123089822, 123089862, 123092822, 123093851, 123094025, 123097240, 123099264, 123100631, 123100633, 123100765, 123101824, 123101825, 123101827, 123101829, 123106721, 123107558, 123108491, 123116691, 123116692, 123119844, 123125279, 123131962, 123132483, 123135990, 123136553, 123141964, 123143483, 123144060, 123144985, 123147570, 123150957, 123152785, 123155524, 123157605, 123160313, 123160726, 123163995, 123164389, 123165451, 123168064, 123169611, 123169788, 123169797, 123177331, 123179789, 123184342. Then: Ascorbate <=> L-xylo-Hexulonolactone (R00647). Non-enzymatic. Alternatively: L-Gulono-1,4-lactone + Oxygen <=> Ascorbate + Hydrogen peroxide (R10053, EC 1.1.3.8). Catalysed by L-gulonolactone oxidase: 123048285, 123066746, 123089611, 123089612, 123089614, 123089822, 123089862, 123092822, 123093851, 123094025, 123097240, 123099264, 123100631, 123100633, 123100765, 123101824, 123101825, 123101827, 123101829, 123106721, 123107558, 123108491, 123116691, 123116692, 123119844, 123125279, 123131962, 123132483, 123135990, 123136553, 123141964, 123143483, 123144060, 123144985, 123147570, 123150957, 123152785, 123155524, 123157605, 123160313, 123160726, 123163995, 123164389, 123165451, 123168064, 123169611, 123169788, 123169797, 123177331, 123179789, 123184342.

[Reaction sequence 99 (genes listed for only part of it)]
Step 1: L-Valine <=> 3-Methyl-2-oxobutanoic acid. Reaction R01214 (123046344, 123051635, 123054197, 123085100, 123092890, 123093865, 123098169, 123099089, 123106048, 123127641, 123181598, 123190088), as in step 5 of reaction sequence 10.
Step 2: 3-Methyl-2-oxobutanoic acid <=> 2-Dehydropantoate. 5,10-Methylenetetrahydrofolate + 3-Methyl-2-oxobutanoic acid + H2O <=> Tetrahydrofolate + 2-Dehydropantoate (R01226, EC 2.1.2.11). Catalysed by 3-methyl-2-oxobutanoate hydroxymethyltransferase: 123060760, 123069319, 123077840.
Step 3: 2-Dehydropantoate <=> (R)-Pantoate. Reaction R02472. No gene is listed for this step.
Step 4: New starting compound: L-Aspartate <=> beta-Alanine. L-Aspartate <=> beta-Alanine + CO2 (R00489, EC 4.1.1.15). Catalysed by glutamate decarboxylase: 123041455, 123045593, 123049436, 123053432, 123059574, 123059834, 123066916, 123067006, 123068277, 123075872, 123076833, 123082841, 123085230, 123087067, 123090897, 123092844, 123095925, 123100106, 123185528, 123189339.
Step 5: (R)-Pantoate + beta-Alanine <=> Pantothenate. ATP + (R)-Pantoate + beta-Alanine <=> AMP + Diphosphate + Pantothenate (R02473, EC 6.3.2.1). Catalysed by pantoate--beta-alanine ligase: 123060381, 123087560, 123114370, 123123868, 123165846.

[Reaction sequence 100 (genes listed for only part of it)]
Step 1: (Glc)3 (GlcNAc)2 (Man)9 (Asn)1 <=> (Glc)2 (GlcNAc)2 (Man)9 (Asn)1. Reaction R05979. No gene is listed for this step.
Step 2: (Glc)2 (GlcNAc)2 (Man)9 (Asn)1 <=> (Glc)1 (GlcNAc)2 (Man)9 (Asn)1. H2O + G00171 <=> D-Glucose + G00010 (R05980, EC 3.2.1.207). Catalysed by mannosyl-oligosaccharide alpha-1,3-glucosidase: 123092957.
Step 3: (Glc)1 (GlcNAc)2 (Man)9 (Asn)1 <=> (GlcNAc)2 (Man)9 (Asn)1. H2O + G00010 <=> D-Glucose + G00011 (R05981, EC 3.2.1.207). Catalysed by mannosyl-oligosaccharide alpha-1,3-glucosidase: 123092957.
Step 4: (GlcNAc)2 (Man)9 (Asn)1 <=> (GlcNAc)2 (Man)8 (Asn)1. H2O + G00011 <=> D-Mannose + G10694 (R06722, EC 3.2.1.209). Catalysed by endoplasmic reticulum Man9GlcNAc2 1,2-alpha-mannosidase: 123041929, 123116155, 123180779.
Step 5: (GlcNAc)2 (Man)8 (Asn)1 <=> (GlcNAc)2 (Man)5 (Asn)1. G10694 + 3 H2O <=> G00012 + 3 D-Mannose (R12479, EC 3.2.1.113). Catalysed by mannosyl-oligosaccharide alpha-1,2-mannosidase: 123046524, 123054381, 123190260.

[Reaction sequence 101 (genes listed for only part of it)]
Step 1: (6Z,9Z,12Z,15Z,18Z,21Z)-Tetracosahexaenoyl-CoA => (2E,6Z,9Z,12Z,15Z,18Z,21Z)-Tetracosaheptaenoyl-CoA. (6Z,9Z,12Z,15Z,18Z,21Z)-Tetracosahexaenoyl-CoA + Oxygen <=> (2E,6Z,9Z,12Z,15Z,18Z,21Z)-Tetracosaheptaenoyl-CoA + Hydrogen peroxide (R07934, EC 1.3.3.6). Catalysed by acyl-CoA oxidase: 123039599, 123088641, 123113809, 123147817, 123148870, 123150507, 123154854, 123156447, 123158932, 123160336, 123164143, 123164276, 123168675, 123170445, 123180627.
Step 2: (2E,6Z,9Z,12Z,15Z,18Z,21Z)-Tetracosaheptaenoyl-CoA => (3R,6Z,9Z,12Z,15Z,18Z,21Z)-3-Hydroxytetracosahexaenoyl-CoA. Reaction R07935. No gene is listed for this step.
Step 3: (3R,6Z,9Z,12Z,15Z,18Z,21Z)-3-Hydroxytetracosahexaenoyl-CoA => (6Z,9Z,12Z,15Z,18Z,21Z)-3-Oxotetracosahexaenoyl-CoA. Reaction R07936. No gene is listed for this step.

Name of this pathway: Metabolic pathways - Triticum aestivum (bread wheat)
KEGG pathway taes01100
